AGORA2 Escherichia albertii TW07627: Urea cycle
Organism: Escherichia albertii TW07627
7 reactions and 13 genes.

- Acetyl-CoA + L-glutamate => N-acetyl-L-glutamate(2-) + CoA + H+ in the cytosol. N-acetylglutamate synthase (EC 2.3.1.1), encoded by 502347.3.1033_1.peg. MetaNetX MNXR30582.
- N(2)-acetyl-L-ornithine + H2O <=> Acetate + Ornithine in the cytosol. Acetylornithine deacetylase, reversible (EC 3.5.1.14, 3.5.1.16), encoded by 502347.3.1194_14.peg or 502347.3.2384_14.peg or 502347.3.2604_10.peg or 502347.3.2605_10.peg or 502347.3.381_8.peg. MetaNetX MNXR30607.
- Carbamoyl phosphate + Ornithine <=> L-citrulline + H+ + phosphate in the cytosol. ornithine carbamoyltransferase (EC 2.1.3.3), encoded by 502347.3.3864_21.peg. MetaNetX MNXR51003.
- H+ + Ornithine => CO2 + Putrescine in the cytosol. Ornithine Decarboxylase (EC 4.1.1.17), encoded by ((g.1841.peg.1021 or g.1841.peg.4128 or g.1841.peg.4390)) or ((g.1841.peg.537)). Rhea 22967; KEGG R00670; MetaNetX MNXR102209.
- S-Adenosylmethioninamine + Putrescine => 5-Methylthioadenosine + H+ + Spermidine in the cytosol. Spermidine Synthase (EC 2.5.1.16), encoded by g.1841.peg.2472. KEGG R01920; MetaNetX MNXR95860.
- 2-acetamido-5-oxopentanoate + NADP+ + phosphate <=> N-acetyl-L-gamma-glutamyl phosphate(3-) + H+ + NADPH in the cytosol. N-acetyl-g-glutamyl-phosphate reductase (EC 1.2.1.38), encoded by 502347.3.4746_5.peg. MetaNetX MNXR571.
- L-Glutamate 5-semialdehyde => 1-Pyrroline-5-carboxylate + H2O + H+ in the cytosol. L-Glutamate 5-Semialdehyde Dehydratase (Spontaneous), no gene assigned. Rhea 28237; KEGG R03314; MetaNetX MNXR99897.

Genes: 502347.3.1033_1.peg, 502347.3.1194_14.peg, 502347.3.2384_14.peg, 502347.3.2604_10.peg, 502347.3.2605_10.peg, 502347.3.381_8.peg, 502347.3.4746_5.peg, 502347.3.3864_21.peg, g.1841.peg.1021, g.1841.peg.4128, g.1841.peg.4390, g.1841.peg.537, g.1841.peg.2472